One subsystem of KBase model GCF_000219605.1, a genome-scale metabolic model of Stutzerimonas stutzeri: 10 reactions and 9 genes.
The model file names no subsystems; reactions are grouped by the subsystem or pathway that their identifiers have in BiGG, VMH, KEGG or MetaCyc, so a group may be only a fragment of its pathway.

1. (S)-2-Aceto-2-hydroxybutanoate:NADP+ oxidoreductase (isomerizing), EC 1.1.1.86, 5.4.99.3
   2-Aceto-2-hydroxybutanoate <-> (R)-3-Hydroxy-3-methyl-2-oxopentanoate  (cytosol)
   Genes: PSTAB_RS16390

2. (R)-2,3-Dihydroxy-3-methylpentanoate:NADP+ oxidoreductase (isomerizing), EC 1.1.1.86
   NADP + 2,3-Dihydroxy-3-methylvalerate <-> NADPH + H+ + (R)-3-Hydroxy-3-methyl-2-oxopentanoate  (cytosol)
   Genes: PSTAB_RS16390

3. L-Valine:pyruvate aminotransferase, EC 2.6.1.66
   Pyruvate + L-Valine <-> L-Alanine + 3-Methyl-2-oxobutanoate  (cytosol)
   Genes: PSTAB_RS16550

4. acetyl-CoA:3-methyl-2-oxobutanoate C-acetyltransferase (thioester-hydrolysing, carboxymethyl-forming), EC 2.3.3.13, 4.1.3.12
   H2O + Acetyl-CoA + 3-Methyl-2-oxobutanoate -> CoA + H+ + 2-Isopropylmalate  (cytosol)
   Genes: PSTAB_RS16305 and PSTAB_RS15200

5. 2-Isopropylmalate hydro-lyase, EC 4.2.1.33
   2-Isopropylmalate <-> H2O + 2-Isopropylmaleate  (cytosol)
   Genes: PSTAB_RS08330 or PSTAB_RS08325 or (PSTAB_RS08325 and PSTAB_RS08330)

6. 3-Isopropylmalate hydro-lyase, EC 4.2.1.33
   3-Isopropylmalate <-> H2O + 2-Isopropylmaleate  (cytosol)
   Genes: PSTAB_RS08330 or PSTAB_RS08325 or (PSTAB_RS08325 and PSTAB_RS08330)

7. 3-Isopropylmalate:NAD+ oxidoreductase, EC 1.1.1.85
   NAD + 3-Isopropylmalate <-> NADH + H+ + 2-isopropyl-3-oxosuccinate  (cytosol)
   Genes: PSTAB_RS08335

8. L-Isoleucine:NAD+ oxidoreductase(deaminating), EC 1.4.1.9
   H2O + NAD + L-Isoleucine <-> NADH + NH3 + H+ + 3MOP  (cytosol)
   Genes: PSTAB_RS03835

9. (R)-2,3-Dihydroxy-3-methylpentanoate hydro-lyase, EC 4.2.1.9
   2,3-Dihydroxy-3-methylvalerate -> H2O + 3MOP  (cytosol)
   Genes: PSTAB_RS19720

10. (R)-2,3-Dihydroxy-3-methylbutanoate:NADP+ oxidoreductase (isomerizing), EC 1.1.1.86
   NADP + 2,3-Dihydroxy-isovalerate <-> NADPH + H+ + 2-Oxo-3-hydroxyisovalerate  (cytosol)
   Genes: PSTAB_RS16390

Subsystem: Valine, leucine and isoleucine biosynthesis